One subsystem of Path2Models BMID000000142127, a genome-scale metabolic model of Tetrapisispora blattae (strain ATCC 34711 / CBS 6284 / DSM 70876 / NBRC 10599 / NRRL Y-10934 / UCD 77-7): 3 reactions and 2 genes.
The model assigns no subsystems; reactions are grouped by the KEGG pathway of their KEGG reaction, so a group may be only a fragment of its pathway. Arrows are two-way because the pipeline did not curate directions.

1. L-Valine:2-oxoglutarate aminotransferase, EC 2.6.1.42, 2.6.1.6
   3-methyl-2-oxobutanoate + L-glutamate <=> L-valine zwitterion + 2-oxoglutarate  (intracellular)
   Genes: BAT2 [TBLA_0A10720] or BAT1 [TBLA_0E05010]

2. L-Isoleucine:2-oxoglutarate aminotransferase, EC 2.6.1.42, 2.6.1.67
   2-oxoglutarate + L-isoleucine zwitterion <=> (S)-3-methyl-2-oxovalerate + L-glutamate  (intracellular)
   Genes: BAT2 [TBLA_0A10720] or BAT1 [TBLA_0E05010]

3. L-Leucine:2-oxoglutarate aminotransferase, EC 2.6.1.42, 2.6.1.6, 2.6.1.67
   4-methyl-2-oxopentanoate + L-glutamate <=> L-leucine zwitterion + 2-oxoglutarate  (intracellular)
   Genes: BAT2 [TBLA_0A10720] or BAT1 [TBLA_0E05010]

Subsystem: Glucosinolate biosynthesis